anhydromuropeptides recycling I in Phocaeicola vulgatus ATCC 8482
Subsystem of Generated by homology with MetaCyc database (JunGeng/Microbiota-D3), a genome-scale metabolic model of Phocaeicola vulgatus ATCC 8482. It holds 5 reactions and 5 genes.

- L-alanyl-gamma-D-glutamyl-meso-2,6-diaminopimeloyl-D-alanine + H2O -> D-alanine + L-alanyl-gamma-D-glutamyl-meso-diaminopimelate in the system. peptidoglycan LD-carboxypeptidase;muramoyltetrapeptide carboxypeptidase;L,D-carboxypeptidase (EC 3.4.17.13), encoded by BVU_RS18210. Rhea 29855.
- N-acetyl-D-muramate 6-phosphate + H2O <-> (R)-lactate + N-Acetyl-D-glucosamine 6-phosphate in the system. N-acetylmuramic acid 6-phosphate etherase (EC 4.2.1.126), encoded by murQ. Rhea 26413; KEGG R08555.
- N-Acetyl-D-glucosamine 6-phosphate + H2O -> acetate + D-Glucosamine phosphate in the system. N-acetylglucosamine-6-phosphate deacetylase (EC 3.5.1.25), encoded by nagA or nagA. Rhea 22937; KEGG R02059.
- phosphoenolpyruvate + UDP-N-acetyl-alpha-D-glucosamine -> phosphate + UDP-N-acetyl-alpha-D-glucosamine-enolpyruvate in the system. UDP-N-acetylglucosamine 1-carboxyvinyltransferase;UDP-N-acetylglucosamine enolpyruvyl transferase (EC 2.5.1.7), encoded by murA. Rhea 18682; KEGG R00660.
- NADPH + H+ + UDP-N-acetyl-alpha-D-glucosamine-enolpyruvate -> NADP+ + UDP-N-acetyl-alpha-D-muramate in the system. UDP-N-acetylenolpyruvylglucosamine reductase;UDP-N-acetylenolpyruvoylglucosamine reductase (EC 1.3.1.98), encoded by murB. Rhea 12250; KEGG R03192.

Genes: BVU_RS18210, murQ, murB, murA, nagA